OptFlux repository model yeast_7.6: L-isoleucine degradation II
Organism: Saccharomyces cerevisiae S288C
1 reaction and 4 genes.
The model file names no subsystems; reactions are grouped by the subsystem or pathway that their identifiers have in BiGG, VMH, KEGG or MetaCyc, so a group may be only a fragment of its pathway.

1. 3-methyl-2-oxopentanoate decarboxylase (r_0064)
   (S)-3-methyl-2-oxopentanoate + H+ => 2-methylbutanal + CO2  (cytoplasm)
   Genes: THI3 or PDC6 or PDC1 or PDC5
   Evidence: PMID 12902239